Limonene and pinene degradation in Shewanella loihica (strain ATCC BAA-1088 / PV-4)
Subsystem of Path2Models BMID000000140470, a genome-scale metabolic model of Shewanella loihica (strain ATCC BAA-1088 / PV-4). It holds 3 reactions and 3 genes.
The model assigns no subsystems; reactions are grouped by the KEGG pathway of their KEGG reaction, so a group may be only a fragment of its pathway. Arrows are two-way because the pipeline did not curate directions.

- H2O + perillyl aldehyde + NAD(+) <=> 2 H(+) + NADH(2-) + perillate in the intracellular. Aldehyde:NAD+ oxidoreductase (EC 1.2.1.3), encoded by Shew_3574. KEGG R06366.
- 3-Hydroxy-2,6-dimethyl-5-methylene-heptanoyl-CoA <=> trans-2-Methyl-5-isopropylhexa-2,5-dienoyl-CoA + H2O in the intracellular. trans-2-Methyl-5-isopropylhexa-2,5-dienoyl-CoA hydro-lyase (EC 4.2.1.17), encoded by Shew_0019 or Shew_2425. KEGG R06412.
- 3-Hydroxy-2,6-dimethyl-5-methylene-heptanoyl-CoA <=> cis-2-Methyl-5-isopropylhexa-2,5-dienoyl-CoA + H2O in the intracellular. cis-2-Methyl-5-isopropylhexa-2,5-dienoyl-CoA hydro-lyase (EC 4.2.1.17), encoded by Shew_0019 or Shew_2425. KEGG R06411.